Pathway: Sulfur cycle - Pseudomonas monteilii SB3101
KEGG pathway pmot01320
Organism: Pseudomonas monteilii SB3101 (Prokaryotes > Bacteria > other Gammaproteobacteria > Pseudomonas)
Projected from a reference pathway through KEGG orthologs, so not all of it need apply to this organism.
Class: Pathway map

Assimilatory sulfate reduction, sulfate => H2S (module M00176, complete in this genome):
Step 1: Sulfate => Adenylyl sulfate. ATP + Sulfate <=> Diphosphate + Adenylyl sulfate (R00529, EC 2.7.7.4). Catalysed by bifunctional enzyme CysN/CysC: X970_21240; sulfate adenylyltransferase subunit 2: X970_21245.
Step 2: Adenylyl sulfate => 3'-Phosphoadenylyl sulfate. ATP + Adenylyl sulfate <=> ADP + 3'-Phosphoadenylyl sulfate (R00509, EC 2.7.1.25). Catalysed by bifunctional enzyme CysN/CysC: X970_21240.
Step 3: 3'-Phosphoadenylyl sulfate => Sulfite. Thioredoxin + 3'-Phosphoadenylyl sulfate <=> Thioredoxin disulfide + Sulfite + Adenosine 3',5'-bisphosphate (R02021, EC 1.8.4.8). Catalysed by phosphoadenosine phosphosulfate reductase: X970_07485.
Step 4: Sulfite => Hydrogen sulfide. Hydrogen sulfide + 3 NADP+ + 3 H2O <=> Sulfite + 3 NADPH + 3 H+ (R00858, EC 1.8.1.2). Catalysed by sulfite reductase (NADPH) flavoprotein alpha-component: X970_02850, X970_04660; sulfite reductase (NADPH) hemoprotein beta-component: X970_07720.

Further reactions:
- Thiosulfate => Tetrathionate. 2 Thiosulfate + 2 Ferricytochrome c <=> Tetrathionate + 2 Ferrocytochrome c (R00029, EC 1.8.2.2). Catalysed by thiosulfate dehydrogenase: X970_15580.
- Thiosulfate => Sulfate. Thiosulfate + 5 H2O + 8 Ferricytochrome c <=> 2 Sulfate + 8 Ferrocytochrome c + 10 H+ (R10151). Catalysed by sulfur-oxidizing protein SoxY: X970_09105.
- Hydrogen sulfide => L-Cysteine. O-Acetyl-L-serine + Hydrogen sulfide <=> L-Cysteine + Acetate (R00897, EC 2.5.1.47). Catalysed by cysteine synthase: X970_18815.

Modules complete in this genome:
- Cysteine biosynthesis, serine => cysteine (M00021)
- Assimilatory sulfate reduction, sulfate => H2S (M00176)
